One subsystem of EMBL GEMs Clostridium tyrobutyricum KCTC 5387, a genome-scale metabolic model of Clostridium tyrobutyricum KCTC 5387: 7 reactions and 4 genes.
The model file names no subsystems; reactions are grouped by the subsystem or pathway that their identifiers have in BiGG, VMH, KEGG or MetaCyc, so a group may be only a fragment of its pathway.

- H2O + Two linked disacharide pentapeptide and tripeptide murein units (uncrosslinked, middle of chain) => D-Alanine + Two linked disacharide tetrapeptide and tripeptide murein units (uncrosslinked, middle of chain) in the periplasm. Murein D,D-carboxypeptidase (murein5p3p) (periplasm) (EC 3.4.16.4), encoded by CTK_RS08395 [WP_017750575_1] or CTK_RS06260 [WP_017894584_1].
- 2 Undecaprenyl-diphospho-N-acetylmuramoyl-(N-acetylglucosamine)-L-ala-D-glu-meso-2,6-diaminopimeloyl-D-ala-D-ala [cytosol] => 2 H+ [cytosol] + 2 Undecaprenyl diphosphate [cytosol] + Two linked disacharide pentapeptide murein units (uncrosslinked, middle of chain) [periplasm]. Murein polymerizing transglycosylase, encoded by CTK_RS09625 [WP_017895558_1].
- Two linked disacharide pentapeptide murein units (uncrosslinked, middle of chain) => D-Alanine + Two disacharide linked murein units, pentapeptide crosslinked tetrapeptide (A2pm->D-ala) (middle of chain) in the periplasm. Murein crosslinking transpeptidase 1A:(A2pm->D-ala) (periplasm), encoded by CTK_RS13470 [WP_017753282_1].
- H2O + Two disacharide linked murein units, pentapeptide crosslinked tetrapeptide (A2pm->D-ala) (middle of chain) => D-Alanine + Two disacharide linked murein units, tetrapeptide corsslinked tetrapeptide (A2pm->D-ala) (middle of chain) in the periplasm. Murein D,D-carboxypeptidase (murein5px4p) (periplasm) (EC 3.4.16.4), encoded by CTK_RS08395 [WP_017750575_1] or CTK_RS06260 [WP_017894584_1].
- Two linked disacharide pentapeptide murein units (uncrosslinked, middle of chain) => D-Alanyl-D-alanine + Two disacharide linked murein units, pentapeptide corsslinked tripeptide (A2pm->A2pm) (middle of chain) in the periplasm. Murein crosslinking transpeptidase 1B:(A2pm->A2pm) (periplasm), encoded by CTK_RS13470 [WP_017753282_1].
- H2O + Two linked disacharide pentapeptide murein units (uncrosslinked, middle of chain) => D-Alanine + Two linked disacharide pentapeptide and tetrapeptide murein units (uncrosslinked, middle of chain) in the periplasm. Murein D,D-carboxypeptidase (murein5p5p) (periplasm) (EC 3.4.16.4), encoded by CTK_RS08395 [WP_017750575_1] or CTK_RS06260 [WP_017894584_1].
- H2O + Two linked disacharide pentapeptide and tetrapeptide murein units (uncrosslinked, middle of chain) => D-Alanine + Two linked disacharide tetrapeptide murein units (uncrosslinked, middle of chain) in the periplasm. Murein D,D-carboxypeptidase (murein5p4p) (periplasm) (EC 3.4.16.4), encoded by CTK_RS08395 [WP_017750575_1] or CTK_RS06260 [WP_017894584_1].

Subsystem: Murein Biosynthesis